AGORA2 Klebsiella oxytoca 10 5245: NAD metabolism
Organism: Klebsiella oxytoca 10 5245
18 reactions and 19 genes.
Reactions are grouped by the subsystem they have in other AGORA2 strains.

- L-aspartate + H2O + O2 => Hydrogen peroxide + Ammonium + Oxaloacetate in the cytoplasm. L-aspartate oxidase (EC 1.4.3.16), encoded by HMPREF9689_RS11435.
- L-aspartate + Fumarate => H+ + Iminoaspartate + Succinate in the cytoplasm. L-aspartate oxidase (EC 1.4.3.16), no gene assigned.
- Dihydroxyacetone phosphate + Iminoaspartate => 2 H2O + phosphate + quinolinate(2-) in the cytoplasm. quinolinate synthase (EC 4.1.99.-), encoded by 883120.3.1060.peg.
- 2 H+ + 5-Phospho-alpha-D-ribose 1-diphosphate + quinolinate(2-) => CO2 + Nicotinate D-ribonucleotide + Diphosphate in the cytoplasm. Nicotinate-Nucleotide Diphosphorylase (Carboxylating) (EC 2.4.2.19), encoded by 883120.3.280.peg.
- ATP + H+ + Nicotinate D-ribonucleotide => Deamino-NAD+ + Diphosphate in the cytoplasm. Nicotinate-Nucleotide Adenylyltransferase (EC 2.7.7.1, 2.7.7.18), encoded by 883120.3.956_4.peg.
- ATP + Deamino-NAD+ + Ammonium => AMP + H+ + NAD+ + Diphosphate in the cytoplasm. NAD synthase (nh3) (EC 6.3.1.5, 6.3.5.1), encoded by 883120.3.1665.peg.
- 5,6-Dimethylbenzimidazole + Nicotinate D-ribonucleotide => N1-(5-Phospho-alpha-D-ribosyl)-5,6-dimethylbenzimidazole + H+ + Nicotinate in the cytoplasm. Nicotinate-nucleotide dimethylbenzimidazole phosphoribosyltransferase (EC 2.4.2.21), encoded by HMPREF9689_RS09675.
- H+ + Nicotinate + 5-Phospho-alpha-D-ribose 1-diphosphate => Nicotinate D-ribonucleotide + Diphosphate in the cytoplasm. NAPRTase (EC 2.4.2.11), encoded by HMPREF9689_RS21440.
- H2O + Nicotinate D-ribonucleotide => Nicotinate D-ribonucleoside + phosphate in the cytoplasm. Nicotinate D-Ribonucleotide Phosphohydrolase (EC 3.1.3.-, 3.1.3.5), encoded by HMPREF9689_RS24520 or HMPREF9689_RS03710.
- H+ + Nicotinate + alpha-D-Ribose 1-phosphate <=> Nicotinate D-ribonucleoside + phosphate in the cytoplasm. nucleotide phosphatase (EC 2.4.2.1), encoded by HMPREF9689_RS27320 or HMPREF9689_RS20065.
- L-aspartate + O2 => Hydrogen peroxide + H+ + Iminoaspartate in the cytoplasm. L-aspartate oxidase (EC 1.4.3.16), encoded by 883120.3.3435.peg.
- ATP + NAD+ => ADP + H+ + NADP+ in the cytoplasm. NAD Kinase (EC 2.7.1.23), encoded by HMPREF9689_RS11260.
- dTTP + NAD+ => dTDP + H+ + NADP+ in the cytoplasm. NAD kinase (dTTP) (EC 2.7.1.23), encoded by HMPREF9689_RS11260.
- ATP + H+ + NMN => NAD+ + Diphosphate in the cytoplasm. nicotinamide-nucleotide adenylyltransferase (EC 2.7.7.1, 2.7.7.18), encoded by HMPREF9689_RS27295.
- ADP + H+ + NMN => ATP + N-Ribosylnicotinamide in the cytoplasm. NMN phosphatase (EC 3.1.3.2), encoded by HMPREF9689_RS27295.
- phosphate + N-Ribosylnicotinamide <=> H+ + Nicotinamide + alpha-D-Ribose 1-phosphate in the cytoplasm. Purine-Nucleoside Phosphorylase (EC 2.4.2.-, 2.4.2.1), encoded by HMPREF9689_RS27320 or HMPREF9689_RS20065 or HMPREF9689_RS03510.
- H2O + Nicotinamide => Nicotinate + Ammonium in the cytoplasm. nicotinamidase (EC 3.5.1.19), encoded by HMPREF9689_RS19935.
- NAD+ + NADPH <=> NADH + NADP+ in the cytoplasm. NAD(P) transhydrogenase (B-specific) (EC 1.6.1.1), encoded by HMPREF9689_RS03625 or HMPREF9689_RS16330 or HMPREF9689_RS16335.